Peptide metabolism in Shigella flexneri 2a str 2457T
Subsystem of AGORA2 Shigella flexneri 2a str 2457T, a genome-scale metabolic model of Shigella flexneri 2a str 2457T, version 2.01. It holds 18 reactions and 7 genes.

1. Hydrolysis of L-alanyl-L-aspartate (ALAASP1c), EC 3.4.11.23
   L-alanyl-L-aspartate + H2O <-> L-alanine + L-aspartate  (cytosol)
   Genes: S_RS00835 or S_RS23455 or S_RS05180 or S_RS01575 or S_RS04280 or S_RS14380 or (S_RS04280 or S_RS23205)
   MetaNetX MNXR63966

2. Hydrolysis of L-alanyl-L-glutamine (ALAGLN1c), EC 3.4.11.23
   L-alanyl-L-glutamine + H2O <-> L-alanine + L-glutamine  (cytosol)
   Genes: S_RS00835 or S_RS23455 or S_RS05180 or S_RS01575 or S_RS04280 or S_RS14380 or (S_RS23205 or S_RS04280)
   MetaNetX MNXR63967

3. Hydrolysis of L-alanyl-L-glutamate (ALAGLU1c), EC 3.4.11.23
   L-alanyl-L-glutamate + H2O <-> L-alanine + L-glutamate  (cytosol)
   Genes: S_RS00835 or S_RS23455 or S_RS05180 or S_RS01575 or S_RS04280 or S_RS14380 or (S_RS04280 or S_RS23205)
   MetaNetX MNXR46338

4. Hydrolysis of L-alanylglycine (ALAGLY1c), EC 3.4.11.23
   L-alanylglycine + H2O <-> L-alanine + Glycine  (cytosol)
   Genes: S_RS00835 or S_RS23455 or S_RS05180 or S_RS01575 or S_RS04280 or S_RS14380 or (S_RS04280 or S_RS23205)
   MetaNetX MNXR63968

5. Hydrolysis of L-alanyl-L-histidine (ALAHIS1c), EC 3.4.11.23
   L-alanyl-L-histidine + H2O <-> L-alanine + L-histidine  (cytosol)
   Genes: S_RS00835 or S_RS23455 or S_RS05180 or S_RS01575 or S_RS04280 or S_RS14380 or (S_RS04280 or S_RS23205)
   MetaNetX MNXR63969

6. Hydrolysis of L-alanyl-L-leucine (ALALEU1c), EC 3.4.11.23
   L-alanyl-L-leucine + H2O <-> L-alanine + L-leucine  (cytosol)
   Genes: S_RS00835 or S_RS23455 or S_RS05180 or S_RS01575 or S_RS04280 or S_RS14380 or (S_RS23205 or S_RS04280)
   MetaNetX MNXR14387

7. Hydrolysis of L-alanyl-L-threonine (ALATHR1c), EC 3.4.11.23
   L-alanyl-L-threonine + H2O <-> L-alanine + L-threonine  (cytosol)
   Genes: S_RS00835 or S_RS23455 or S_RS05180 or S_RS01575 or S_RS04280 or S_RS14380 or (S_RS04280 or S_RS23205)
   MetaNetX MNXR80879

8. Hydrolysis of L-methionyl-L-alanine (METALA1c), EC 3.4.11.23
   H2O + L-methionyl-L-alanine <-> L-alanine + L-methionine  (cytosol)
   Genes: S_RS00835 or S_RS23455 or S_RS05180 or S_RS01575 or S_RS04280 or S_RS14380 or (S_RS04280 or S_RS23205)
   MetaNetX MNXR80876

9. Hydrolysis of Glycyl-L-methionine (GLYMET1c), EC 3.4.11.23
   Glycyl-L-methionine + H2O <-> Glycine + L-methionine  (cytosol)
   Genes: S_RS00835 or S_RS23455 or S_RS05180 or S_RS01575 or S_RS04280 or S_RS14380 or (S_RS04280 or S_RS23205)
   MetaNetX MNXR63965

10. Hydrolysis of Glycyl-L-asparagine (GLYASN1c), EC 3.4.11.23
   Glycyl-L-asparagine + H2O <-> L-asparagine + Glycine  (cytosol)
   Genes: S_RS00835 or S_RS23455 or S_RS05180 or S_RS01575 or S_RS04280 or S_RS14380 or (S_RS23205 or S_RS04280)
   MetaNetX MNXR63971

11. Hydrolysis of Glycyl-L-aspartate (GLYASP1c), EC 3.4.11.23
   Glycyl-L-aspartate + H2O <-> L-aspartate + Glycine  (cytosol)
   Genes: S_RS00835 or S_RS23455 or S_RS05180 or S_RS01575 or S_RS04280 or S_RS14380 or (S_RS23205 or S_RS04280)
   MetaNetX MNXR63975

12. Hydrolysis of Glycyl-L-glutamine (GLYGLN1c), EC 3.4.11.23
   Glycyl-L-glutamine + H2O <-> L-glutamine + Glycine  (cytosol)
   Genes: S_RS00835 or S_RS23455 or S_RS05180 or S_RS01575 or S_RS04280 or S_RS14380 or (S_RS04280 or S_RS23205)
   MetaNetX MNXR63972

13. Hydrolysis of Glycyl-L-glutamate (GLYGLU1c), EC 3.4.11.23
   Glycyl-L-glutamate + H2O <-> L-glutamate + Glycine  (cytosol)
   Genes: S_RS00835 or S_RS23455 or S_RS05180 or S_RS01575 or S_RS04280 or S_RS14380 or (S_RS23205 or S_RS04280)
   MetaNetX MNXR63973

14. Hydrolysis of Glycylleucine (GLYLEUHYDROc), EC 3.4.11.2
   Glycylleucine + H2O <-> Glycine + L-leucine  (cytosol)
   Genes: S_RS00835 or S_RS23455 or S_RS05180 or S_RS01575 or S_RS04280 or S_RS14380 or (S_RS04280 or S_RS23205)
   MetaNetX MNXR100349

15. Hydrolysis of Glycylphenylalanine (GLYPHEHYc), EC 3.4.11.2
   Glycylphenylalanine + H2O <-> Glycine + L-phenylalanine  (cytosol)
   Genes: S_RS00835 or S_RS23455 or S_RS05180 or S_RS01575 or S_RS04280 or S_RS14380 or (S_RS23205 or S_RS04280)
   MetaNetX MNXR100357

16. Hydrolysis of Prolylglycine (GLYPROPRO1c), EC 3.4.13.18
   Glycylproline + H2O <-> Glycine + L-proline  (cytosol)
   Genes: S_RS00835 or S_RS23455 or S_RS05180 or S_RS01575 or S_RS04280 or S_RS14380 or (S_RS04280 or S_RS23205)
   MetaNetX MNXR100360

17. Hydrolysis of Glycyl-L-tyrosine (GLYTYR1c), EC 3.4.11.23
   Glycyl-L-tyrosine + H2O <-> Glycine + L-tyrosine  (cytosol)
   Genes: S_RS00835 or S_RS23455 or S_RS05180 or S_RS01575 or S_RS04280 or S_RS14380 or (S_RS23205 or S_RS04280)
   MetaNetX MNXR29607

18. Gly-Cys aminopeptidase (AMPTASEGC)
   Gly-Cys + H2O -> L-cysteine + Glycine  (cytosol)
   Genes: S_RS00835 or S_RS23455 or S_RS05180 or S_RS01575 or S_RS04280 or S_RS14380 or (S_RS23205 or S_RS04280)
   MetaNetX MNXR29604

Genes: S_RS00835, S_RS23455, S_RS05180, S_RS01575, S_RS04280, S_RS14380, S_RS23205